Lactobacillus gasseri DSM 14869 (Tjmoutinho/Lactobacillus): Tryptophan metabolism
Organism: Lactobacillus gasseri DSM 14869
5 reactions and 2 genes.
The model file names no subsystems; reactions are grouped by the subsystem or pathway that their identifiers have in BiGG, VMH, KEGG or MetaCyc, so a group may be only a fragment of its pathway.

1. 5-Hydroxykynurenamine decarboxy-lyase, EC 4.1.1.28
   CO2 + 5-Hydroxykynurenamine ⇌ H+ + 5-Hydroxykynurenine  (cytosol)
   Genes: 1380360_._3_._peg_._485

2. L-Tryptophan decarboxy-lyase, EC 4.1.1.105, 4.1.1.28
   L-Tryptophan + H+ → CO2 + Tryptamine  (cytosol)
   Genes: 1380360_._3_._peg_._485

3. rxn03366, EC 1.2.1.-
   H2O + NADP + 5-(2'-Formylethyl)-4,6-dihydroxypicolinate ⇌ NADPH + 2 H+ + 5-(2'-Carboxyethyl)-4,6-dihydroxypicolinate  (cytosol)
   Genes: 1380360_._3_._peg_._497

4. rxn03365, EC 1.2.1.-
   H2O + NAD + 5-(2'-Formylethyl)-4,6-dihydroxypicolinate ⇌ NADH + 2 H+ + 5-(2'-Carboxyethyl)-4,6-dihydroxypicolinate  (cytosol)
   Genes: 1380360_._3_._peg_._497

5. 5-Hydroxy-L-tryptophan decarboxy-lyase, EC 4.1.1.28
   H+ + 5-Hydroxy-L-tryptophan ⇌ CO2 + Serotonin  (cytosol)
   Genes: 1380360_._3_._peg_._485

Genes: 1380360_._3_._peg_._485, 1380360_._3_._peg_._497